Cardiolipin Biosynthesis CL(10:0/14:0/16:1(9Z)/20:1(13Z)) (PW004117)

Organism: Saccharomyces cerevisiae S288C
Source: YMDB

Reactions of these enzymes among the pathway's metabolites:
1. PA(10:0/14:0) + Hydrogen Ion + Cytidine triphosphate => Pyrophosphate + CDP-DG(10:0/14:0); enzyme: Phosphatidate cytidylyltransferase (CDS1), Phosphatidate cytidylyltransferase, mitochondrial (TAM41)
2. CDP-DG(10:0/14:0) + Glycerol 3-phosphate => PGP(16:0/16:0) + Hydrogen Ion + Cytidine monophosphate; enzyme: CDP-diacylglycerol--glycerol-3-phosphate 3-phosphatidyltransferase (PGS1)
3. PGP(16:0/16:0) + water => phosphate + PG(16:0/16:0); enzyme: Phosphatidylglycerophosphatase GEP4, mitochondrial (GEP4)
4. PG(16:0/16:0) + CDP-DG(16:1(9Z)/20:1(13Z)) => Cytidine monophosphate + Hydrogen Ion + CL(10:0/14:0/16:1(9Z)/20:1(13Z)); enzyme: Cardiolipin synthase (CRD1)
5. CL(10:0/14:0/16:1(9Z)/20:1(13Z)) => 1-MLCL(0:0/10:0/14:0/16:1(9Z)); enzyme: Cld1p (N1P9W4)
6. 2-MLCL(10:0/14:0/16:1(9Z)/0:0) => CL(10:0/14:0/16:1(9Z)/20:1(13Z)); enzyme: Taz1p (N1NWI7)

Proteins:
Probable 1-acyl-sn-glycerol-3-phosphate acyltransferase (SLC1, YDL052C, P33333); Glycerol-3-phosphate O-acyltransferase 1 (GPT1, YBL011W, P32784); Glycerol-3-phosphate O-acyltransferase 2 (GPT2, YKR067W, P36148); Lysophospholipid acyltransferase (ALE1, YOR175C, Q08548); CDP-diacylglycerol--glycerol-3-phosphate 3-phosphatidyltransferase (PGS1, YCL004W, P25578); Phosphatidate cytidylyltransferase (CDS1, YBR029C, P38221); Cardiolipin synthase (CRD1, YDL142C, Q07560); Lipase 5 (TGL5, YOR081C, Q12043); Lipase 4 (TGL4, YKR089C, P36165); Phosphatidylglycerophosphatase GEP4, mitochondrial (GEP4, YHR100C, P38812); Taz1p (N1NWI7); Cld1p (N1P9W4); Mitochondrial distribution and morphology protein 35 (MDM35, YKL053C-A, O60200); Mitochondrial distribution and morphology protein 10 (MDM10, YAL010C, P18409); Maintenance of mitochondrial morphology protein 1 (MMM1, YLL006W, P41800); Mitochondrial distribution and morphology protein 34 (MDM34, YGL219C, P53083); Phosphatidate cytidylyltransferase, mitochondrial (TAM41, YGR046W, P53230); Protein UPS1, mitochondrial (UPS1, YLR193C, Q05776); Lysophosphatidic acid:oleoyl-CoA acyltransferase 1 (LOA1, YPR139C, Q06508); Mitochondrial distribution and morphology protein 12 (MDM12, YOL009C, Q92328)

Metabolites:
Coenzyme A; Glycerol 3-phosphate; Pyrophosphate; LPA(16:0/0:0); Cytidine triphosphate; Palmityl-CoA; Dihydroxyacetone phosphate; Cytidine monophosphate; NADPH; NADP; hexadec-2-enoyl-CoA; palmitoyl-CoA; hydron; water; phosphate; PA(16:0/16:1(9Z)); CL(10:0/14:0/16:1(9Z)/20:1(13Z)); 1-MLCL(0:0/10:0/14:0/16:1(9Z)); 2-MLCL(10:0/14:0/16:1(9Z)/0:0); CDP-DG(10:0/14:0); CDP-DG(16:1(9Z)/20:1(13Z)); PA(10:0/14:0); PGP(16:0/16:0); PG(16:0/16:0); Glycerone phosphate